O-glycan degradation in Streptococcus agalactiae FSL S3 105
Subsystem of AGORA2 Streptococcus agalactiae FSL S3 105, a genome-scale metabolic model of Streptococcus agalactiae FSL S3 105, version 2.01. It holds 4 reactions and 1 gene.

- CMP-N-acetyl-beta-neuraminate(2-) + ganglioside GM1 ⇌ CMP + GD1b + H+ in the cytosol. GD1b synthase, encoded by SAG0023_RS15490.
- N-Acetyl-D-galactosaminyl-1,4-beta-N-acetylneuraminyl-2,3-alpha-D- galactosyl-1,4-beta-D-glucosylceramide + CMP-N-acetyl-beta-neuraminate(2-) ⇌ CMP + GD2 + H+ in the cytosol. GD2 synthase, encoded by SAG0023_RS15490.
- CMP-N-acetyl-beta-neuraminate(2-) + GT1a ⇌ CMP + GQ1 + H+ in the cytosol. GQ1 synthase, encoded by SAG0023_RS15490.
- CMP-N-acetyl-beta-neuraminate(2-) + N-acetylneuraminosyl-D-galactosyl-N-acetyl-D-galactosaminyl-(N-acetylneuraminosyl)-D-galactosyl-D-glucosylceramide dianion ⇌ CMP + GT1b + H+ in the cytosol. GT1b synthase, encoded by SAG0023_RS15490.